Cardiolipin Biosynthesis CL(22:5(7Z,10Z,13Z,16Z,19Z)/14:0/16:1(9Z)/18:4(6Z,9Z,12Z,15Z)) (SMP0229774)

Organism: Homo sapiens
Category: Metabolite Pathway / Metabolic

Description
Cardiolipin (CL) is an important component of the inner mitochondrial membrane where it constitutes about 20% of the total lipid composition. It is essential for the optimal function of numerous enzymes that are involved in mitochondrial energy metabolism (Wikipedia). Cardiolipin biosynthesis occurs mainly in the mitochondria, but there also exists an alternative synthesis route for CDP-diacylglycerol that takes place in the endoplasmic reticulum. This second route may supplement this pathway. All membrane-localized enzymes are coloured dark green in the image. First, dihydroxyacetone phosphate (or glycerone phosphate) from glycolysis is used by the cytosolic enzyme glycerol-3-phosphate dehydrogenase [NAD(+)] to synthesize sn-glycerol 3-phosphate. Second, the mitochondrial outer membrane enzyme glycerol-3-phosphate acyltransferase esterifies an acyl-group to the sn-1 position of sn-glycerol 3-phosphate to form 1-acyl-sn-glycerol 3-phosphate (lysophosphatidic acid or LPA). Third, the enzyme 1-acyl-sn-glycerol-3-phosphate acyltransferase converts LPA into phosphatidic acid (PA or 1,2-diacyl-sn-glycerol 3-phosphate) by esterifying an acyl-group to the sn-2 position of the glycerol backbone. PA is then transferred to the inner mitochondrial membrane to continue cardiolipin synthesis. Fourth, magnesium-dependent phosphatidate cytidylyltransferase catalyzes the conversion of PA into CDP-diacylglycerol. Fifth, CDP-diacylglycerol--glycerol-3-phosphate 3-phosphatidyltransferase synthesizes phosphatidylglycerophosphate (PGP). Sixth, phosphatidylglycerophosphatase and protein-tyrosine phosphatase dephosphorylates PGP to form phosphatidylglycerol (PG). Last, cardiolipin synthase catalyzes the synthesis of cardiolipin by transferring a phosphatidyl group from a second CDP-diacylglycerol to PG. It requires a divalent metal cation cofactor.

Reactions among these elements
1. Dihydroxyacetone phosphate + NADH => Glycerol 3-phosphate + NAD; catalyst: Glycerol-3-phosphate dehydrogenase [NAD(+)], cytoplasmic (GPD1)
2. Clupanodonoyl-CoA + Glycerol 3-phosphate => Coenzyme A + LysoPA(22:5(7Z,10Z,13Z,16Z,19Z)/0:0); catalyst: Glycerol-3-phosphate acyltransferase (GPAM)

Proteins
Glycerol-3-phosphate dehydrogenase [NAD(+)], cytoplasmic (GPD1, P21695); 1-Acyl-sn-glycerol-3-phosphate acyltransferase epsilon (AGPAT5, Q9NUQ2); Phosphatidate cytidylyltransferase 2 (CDS2, O95674); CDP-diacylglycerol--glycerol-3-phosphate 3-phosphatidyltransferase, mitochondrial (PGS1, Q32NB8); Phosphatidylglycerophosphatase and protein-tyrosine phosphatase 1 (PTPMT1, Q8WUK0); Cardiolipin synthase (CRLS1, Q9UJA2); Glycerol-3-phosphate acyltransferase

Genes in the diagram
GPAM

Metabolites
Clupanodonoyl-CoA; Coenzyme A; Cytidine monophosphate; Cytidine triphosphate; Dihydroxyacetone phosphate; Glycerol 3-phosphate; Hydrogen Ion; LysoPA(22:5(7Z,10Z,13Z,16Z,19Z)/0:0); NAD; NADH; PA(22:5(7Z,10Z,13Z,16Z,19Z)/14:0); PG(16:0/16:0); Phosphate; Pyrophosphate; Tetradecanoyl-CoA ; Water

References
PMID 16678169, PMID 21173190, PMID 22409430, PMID 18238778, PMID 16460752, PMID 24549054, PMID 7772607, PMID 14702039, PMID 17974005